Squalene and cholesterol synthesis in Pediococcus acidilactici D3
Subsystem of AGORA2 Pediococcus acidilactici D3, a genome-scale metabolic model of Pediococcus acidilactici D3, version 2.01. It holds 5 reactions and 5 genes.
Reactions are grouped by the subsystem they have in other AGORA2 strains.

reaction | equation | compartment | EC | gene rule | PMID
Hydroxymethylglutaryl CoA synthase | CoA + H+ + Hydroxymethylglutaryl-CoA ⇌ Acetoacetyl-CoA + Acetyl-CoA + H2O | cytoplasm | 2.3.3.10 | PAD3_RS01730 | -
Mevalonate Kinase (ATP) Cytosol | ATP + (R)-mevalonate → (R)-5-phosphonatomevalonate(3-) + ADP + H+ | cytoplasm | - | PAD3_RS01995 | -
Phosphomevalonate Kinase, Cytosol | (R)-5-phosphonatomevalonate(3-) + ATP → (R)-5-Diphosphomevalonate + ADP | cytoplasm | - | PAD3_RS01985 | -
Diphosphomevalonate Decarboxylase, Cytosol | (R)-5-Diphosphomevalonate + ATP → ADP + CO2 + Isopentenyl diphosphate + phosphate | cytoplasm | - | PAD3_RS01990 | -
Isopentenyl-Diphosphate D-Isomerase | Isopentenyl diphosphate ⇌ Dimethylallyl diphosphate | cytoplasm | 5.3.3.2 | PAD3_RS01980 | -

Genes: PAD3_RS01990, PAD3_RS01730, PAD3_RS01980, PAD3_RS01995, PAD3_RS01985